One subsystem of Lactobacillus paracasei strain 1316.rep1_LPAR (Tjmoutinho/Lactobacillus), a genome-scale metabolic model of Lacticaseibacillus paracasei: 3 reactions and 3 genes.
The model file names no subsystems; reactions are grouped by the subsystem or pathway that their identifiers have in BiGG, VMH, KEGG or MetaCyc, so a group may be only a fragment of its pathway.

1. Sedoheptulose 1,7-bisphosphate D-glyceraldehyde-3-phosphate-lyase, EC 4.1.2.-, 4.1.2.13
   Sedoheptulose 1,7-bisphosphate ⇌ Glycerone-phosphate + D-Erythrose4-phosphate  (cytosol)
   Genes: 1597_._17_._peg_._189

2. Sedoheptulose 1,7-bisphosphate 1-phosphohydrolase, EC 3.1.3.11, 3.1.3.37
   H2O + Sedoheptulose 1,7-bisphosphate → Phosphate + Sedoheptulose7-phosphate  (cytosol)
   Genes: 1597_._17_._peg_._916

3. D-fructose-6-phosphate D-erythrose-4-phosphate-lyase (adding phosphate; acetyl-phosphate-forming), EC 4.1.2.22
   Phosphate + D-fructose-6-phosphate → H2O + Acetylphosphate + D-Erythrose4-phosphate  (cytosol)
   Genes: 1597_._17_._peg_._1638

Subsystem: Carbon fixation in photosynthetic organisms